Pyrimidine metabolism in Lachnospiraceae bacterium 5_1_57FAA
Subsystem of 658085.0 (lanl/friendlyNets), a genome-scale metabolic model of Lachnospiraceae bacterium 5_1_57FAA. It holds 48 reactions and 38 genes.
The model file names no subsystems; reactions are grouped by the subsystem or pathway that their identifiers have in BiGG, VMH, KEGG or MetaCyc, so a group may be only a fragment of its pathway.

- ATP + CMP + H+ <-> ADP + CDP in the cytosol. ATP:CMP phosphotransferase (EC 2.7.4.14, 2.7.4.25), encoded by EGN38435.1 or EGN39299.1 or EGN30283.1 or EGN35380.1 or EGN34171.1 or EGN36822.1.
- CDP + trdrd -> H2O + dCDP + trdox in the cytosol. 2'-Deoxycytidine diphosphate:oxidized-thioredoxin 2'-oxidoreductase (EC 1.17.4.1), encoded by EGN36044.1 or EGN36045.1.
- dCMP + ATP + H+ <-> dCDP + ADP in the cytosol. ATP:dCMP phosphotransferase (EC 2.7.4.14, 2.7.4.25), encoded by EGN38435.1 or EGN39299.1 or EGN30283.1 or EGN35380.1 or EGN34171.1 or EGN36822.1.
- dCTP + Cytidine <-> CMP + H+ + dCDP in the cytosol. dCTP:cytidine 5'-phosphotransferase (EC 2.7.1.48), encoded by EGN38394.1.
- Uridine + dCTP <-> H+ + UMP + dCDP in the cytosol. dCTP:uridine 5'-phosphotransferase (EC 2.7.1.48), encoded by EGN38394.1.
- dATP + Uridine <-> dADP + H+ + UMP in the cytosol. dATP:uridine 5'-phosphotransferase (EC 2.7.1.48), encoded by EGN38394.1.
- H2O + UMP -> Phosphate + Uridine in the cytosol. Uridine 5'-monophosphate phosphohydrolase (EC 3.1.3.5), encoded by EGN32983.1.
- Uridine + TTP -> H+ + UMP + dTDP in the cytosol. dTTP:uridine 5'-phosphotransferase (EC 2.7.1.48), encoded by EGN38394.1.
- dGTP + Uridine <-> H+ + UMP + dGDP in the cytosol. dGTP:uridine 5'-phosphotransferase (EC 2.7.1.48), encoded by EGN38394.1.
- ATP + H+ + UMP <-> ADP + UDP in the cytosol. ATP:UMP phosphotransferase (EC 2.7.4.14, 2.7.4.22, 2.7.4.4), encoded by EGN38455.1.
- Uridine + dUTP <-> H+ + UMP + dUDP in the cytosol. dUTP:uridine 5'-phosphotransferase (EC 2.7.1.48), encoded by EGN38394.1.
- dUTP + Cytidine <-> dUDP + CMP + H+ in the cytosol. dUTP:cytidine 5'-phosphotransferase (EC 2.7.1.48), encoded by EGN38394.1.
- ATP + H+ + dUMP <-> ADP + dUDP in the cytosol. ATP:dUMP phosphotransferase (EC 2.7.4.4, 2.7.4.9), encoded by EGN30821.1.
- dGTP + Cytidine <-> CMP + H+ + dGDP in the cytosol. dGTP:cytidine 5'-phosphotransferase (EC 2.7.1.48), encoded by EGN38394.1.
- ATP + H+ + dTMP <-> ADP + dTDP in the cytosol. ATP:dTMP phosphotransferase (EC 2.7.4.12, 2.7.4.13, 2.7.4.9), encoded by EGN30821.1.
- ATP + dTDP -> ADP + TTP in the cytosol. ATP:dTDP phosphotransferase (EC 2.7.4.6), no gene assigned.
- TTP + Cytidine -> CMP + H+ + dTDP in the cytosol. dTTP:cytidine 5'-phosphotransferase (EC 2.7.1.48), encoded by EGN38394.1.
- UTP + Uridine -> UDP + H+ + UMP in the cytosol. UTP:uridine 5'-phosphotransferase (EC 2.7.1.48), encoded by EGN38394.1.
- Phosphate + Uridine <-> Uracil + Ribose 1-phosphate in the cytosol. Uridine:phosphate alpha-D-ribosyltransferase (EC 2.4.2.2, 2.4.2.3), encoded by EGN36445.1 or EGN36075.1.
- Uracil + PRPP -> PPi + H+ + UMP in the cytosol. UMP:diphosphate phospho-alpha-D-ribosyltransferase (EC 2.4.2.9), encoded by EGN30861.1.
- Phosphate + Deoxyuridine <-> Uracil + deoxyribose-1-phosphate in the cytosol. deoxyuridine:orthophosphate 2-deoxy-D-ribosyltransferase (EC 2.4.2.1, 2.4.2.23, 2.4.2.3), encoded by EGN36444.1.
- dATP + Cytidine <-> CMP + H+ + dADP in the cytosol. dATP:cytidine 5'-phosphotransferase (EC 2.7.1.48), encoded by EGN38394.1.
- NADPH + H+ + trdox <-> NADP + trdrd in the cytosol. NADPH:oxidized-thioredoxin oxidoreductase (EC 1.6.4.5, 1.8.1.9), encoded by EGN35398.1 or EGN38419.1 or EGN39104.1.
- trdrd + CTP -> trdox + H2O + dCTP in the cytosol. 2'-Deoxyuridine 5'-triphosphate:oxydized-thioredoxin 2'-oxidoreductase (EC 1.17.4.2), encoded by EGN39105.1 or EGN30779.1.
- UTP + trdrd -> H2O + dUTP + trdox in the cytosol. 2'-Deoxyuridine 5'-triphosphate:oxydized-thioredoxin 2'-oxidoreductase (EC 1.17.4.2), encoded by EGN39105.1 or EGN30779.1.
- H2O + dUTP -> PPi + 2 H+ + dUMP in the cytosol. dUTP nucleotidohydrolase (EC 3.6.1.19, 3.6.1.23), encoded by EGN34552.1.
- H2O + dUMP -> Phosphate + Deoxyuridine in the cytosol. 2'-Deoxyuridine 5'-monophosphate phosphohydrolase (EC 3.1.3.5), encoded by EGN32983.1 or EGN32983.1.
- 5-10-Methylenetetrahydrofolate + dUMP -> dTMP + Dihydrofolate in the cytosol. 5,10-Methylenetetrahydrofolate:dUMP C-methyltransferase (EC 2.1.1.45), encoded by EGN39669.1.
- dTMP + H2O -> Thymidine + Phosphate in the cytosol. Thymidylate 5'-phosphohydrolase (EC 3.1.3.35, 3.1.3.5), encoded by EGN32983.1.
- UDP + trdrd -> H2O + dUDP + trdox in the cytosol. 2'-Deoxyuridine 5'-diphosphate:oxidized-thioredoxin 2'-oxidoreductase (EC 1.17.4.1), encoded by EGN36044.1 or EGN36045.1.
- ATP + CDP -> ADP + CTP in the cytosol. ATP:CDP phosphotransferase (EC 2.7.4.6), no gene assigned.
- H2O + dCMP -> Deoxycytidine + Phosphate in the cytosol. 2'-Deoxycytidine 5'-monophosphate phosphohydrolase (EC 3.1.3.-, 3.1.3.5), encoded by EGN32983.1.
- H2O + H+ + Deoxycytidine -> Deoxyuridine + NH3 in the cytosol. Deoxycytidine aminohydrolase (EC 3.5.4.14, 3.5.4.5), encoded by EGN36442.1.
- H2O + H+ + dCMP -> dUMP + NH3 in the cytosol. dCMP aminohydrolase (EC 3.5.4.12), encoded by EGN30860.1.
- S-Dihydroorotate + H2O <-> N-Carbamoyl-L-aspartate + H+ in the cytosol. (S)-Dihydroorotate amidohydrolase (EC 3.5.2.3), encoded by EGN39268.1.
- H2O + CMP -> Phosphate + Cytidine in the cytosol. Cytidine-5'-monophosphate phosphohydrolase (EC 3.1.3.5, 3.1.3.91), encoded by EGN32983.1.
- H2O + H+ + Cytidine -> NH3 + Uridine in the cytosol. Cytidine aminohydrolase (EC 3.5.4.5), encoded by EGN36442.1.
- UppppU + H2O -> UTP + H+ + UMP in the cytosol. P1,P4-bis(5'-uridyl)-tetraphosphate uridylohydrolase (EC 3.6.1.17), encoded by EGN30845.1.
- H2O + ATP + L-Glutamine + UTP -> ADP + Phosphate + L-Glutamate + CTP + 2 H+ in the cytosol. UTP:L-glutamine amido-ligase (ADP-forming) (EC 6.3.4.2), encoded by EGN37591.1.
- ATP + NH3 + UTP -> ADP + Phosphate + CTP + 2 H+ in the cytosol. UTP:ammonia ligase(ADP-forming) (EC 6.3.4.2), encoded by EGN37591.1.
- H2O + 2 ATP + L-Glutamine + H2CO3 -> 2 ADP + Phosphate + L-Glutamate + 2 H+ + Carbamoylphosphate in the cytosol. hydrogen-carbonate:L-glutamine amido-ligase (ADP-forming, carbamate-phosphorylating) (EC 6.3.5.5), encoded by (EGN38445.1 or EGN39814.1) and EGN38446.1.
- L-Aspartate + Carbamoylphosphate -> Phosphate + H+ + N-Carbamoyl-L-aspartate in the cytosol. Carbamoyl-phosphate:L-aspartate carbamoyltransferase (EC 2.1.3.2), encoded by EGN36418.1 or EGN36417.1.
- NAD + S-Dihydroorotate <-> NADH + H+ + Orotate in the cytosol. (S)-dihydroorotate:NAD+ oxidoreductase (EC 1.3.1.14, 1.3.3.2), encoded by EGN39265.1 or EGN39266.1.
- Orotate + PRPP -> PPi + H+ + Orotidylic acid in the cytosol. Orotidine-5'-phosphate:diphosphate phospho-alpha-D-ribosyl-transferase (EC 2.4.2.10), encoded by EGN39264.1.
- Orotidylic acid + H+ -> UMP + CO2 in the cytosol. orotidine-5'-phosphate carboxy-lyase (UMP-forming) (EC 4.1.1.23), encoded by EGN39267.1.
- Hydrouracil + H2O -> 3-Ureidopropanoate + H+ in the cytosol. 5,6-Dihydrouracil amidohydrolase (EC 3.5.2.2), encoded by EGN34301.1.
- Dihydrothymine + H2O -> 3-Ureidoisobutyrate + H+ in the cytosol. 5,6-Dihydrothymine amidohydrolase (EC 3.5.2.2), encoded by EGN34301.1.
- ATP + UDP -> ADP + UTP in the cytosol. ATP:UDP phosphotransferase (EC 2.7.4.6), no gene assigned.